Cardiolipin Biosynthesis CL(20:3(11Z,14Z,17Z)/18:2(9Z,12Z)/20:2(11Z,14Z)/18:1(9Z)) (SMP0242759)

Organism: Homo sapiens
Category: Metabolite Pathway / Metabolic

Description:
Cardiolipin (CL) is an important component of the inner mitochondrial membrane where it constitutes about 20% of the total lipid composition. It is essential for the optimal function of numerous enzymes that are involved in mitochondrial energy metabolism (Wikipedia). Cardiolipin biosynthesis occurs mainly in the mitochondria, but there also exists an alternative synthesis route for CDP-diacylglycerol that takes place in the endoplasmic reticulum. This second route may supplement this pathway. All membrane-localized enzymes are coloured dark green in the image. First, dihydroxyacetone phosphate (or glycerone phosphate) from glycolysis is used by the cytosolic enzyme glycerol-3-phosphate dehydrogenase [NAD(+)] to synthesize sn-glycerol 3-phosphate. Second, the mitochondrial outer membrane enzyme glycerol-3-phosphate acyltransferase esterifies an acyl-group to the sn-1 position of sn-glycerol 3-phosphate to form 1-acyl-sn-glycerol 3-phosphate (lysophosphatidic acid or LPA). Third, the enzyme 1-acyl-sn-glycerol-3-phosphate acyltransferase converts LPA into phosphatidic acid (PA or 1,2-diacyl-sn-glycerol 3-phosphate) by esterifying an acyl-group to the sn-2 position of the glycerol backbone. PA is then transferred to the inner mitochondrial membrane to continue cardiolipin synthesis. Fourth, magnesium-dependent phosphatidate cytidylyltransferase catalyzes the conversion of PA into CDP-diacylglycerol. Fifth, CDP-diacylglycerol--glycerol-3-phosphate 3-phosphatidyltransferase synthesizes phosphatidylglycerophosphate (PGP). Sixth, phosphatidylglycerophosphatase and protein-tyrosine phosphatase dephosphorylates PGP to form phosphatidylglycerol (PG). Last, cardiolipin synthase catalyzes the synthesis of cardiolipin by transferring a phosphatidyl group from a second CDP-diacylglycerol to PG. It requires a divalent metal cation cofactor.

Reactions among these elements:
1. Dihydroxyacetone phosphate + NADH => Glycerol 3-phosphate + NAD; catalysed by Glycerol-3-phosphate dehydrogenase [NAD(+)], cytoplasmic (GPD1)

Proteins:
Glycerol-3-phosphate dehydrogenase [NAD(+)], cytoplasmic (GPD1, P21695); 1-Acyl-sn-glycerol-3-phosphate acyltransferase epsilon (AGPAT5, Q9NUQ2); Phosphatidate cytidylyltransferase 2 (CDS2, O95674); CDP-diacylglycerol--glycerol-3-phosphate 3-phosphatidyltransferase, mitochondrial (PGS1, Q32NB8); Phosphatidylglycerophosphatase and protein-tyrosine phosphatase 1 (PTPMT1, Q8WUK0); Cardiolipin synthase (CRLS1, Q9UJA2); Glycerol-3-phosphate acyltransferase

Genes in the diagram:
GPAM

Metabolites:
Coenzyme A; Cytidine monophosphate; Cytidine triphosphate; Dihydroxyacetone phosphate; Eicosatrienoyl-CoA; Glycerol 3-phosphate; Hydrogen Ion; Linoleoyl-CoA; NAD; NADH; PG(16:0/16:0); Phosphate; Pyrophosphate; Water

References:
PMID 16678169, PMID 21173190, PMID 22409430, PMID 16460752, PMID 24549054, PMID 7772607, PMID 14702039, PMID 17974005